One subsystem of filtered-Reactions.tbl (DriesClose/Validation-PaRMMoSaHN), a genome-scale metabolic model of an organism or community that the file does not name: 12 reactions and 6 genes.

- Acetyl-CoA + carboxybiotin → Malonyl-CoA + BIOT in the cytosol. Acetyl-CoA carbon-dioxide ligase (EC 2.1.3.15), encoded by MAHDIM_04645 and MAHDIM_04650.
- Malonyl-CoA + ACP → CoA + Malonyl-acyl-carrierprotein- in the cytosol. Malonyl-CoA:[acyl-carrier-protein] S-malonyltransferase (EC 2.3.1.39), encoded by MAHDIM_04390 or MAHDIM_04615.
- H+ + Octanoyl-ACP + Malonyl-acyl-carrierprotein- → CO2 + 3-oxodecanoyl-acp + ACP in the cytosol. Octanoyl-[acyl-carrier protein]:malonyl-[acyl-carrier-protein] C-acyltransferase (decarboxylating) (EC 2.3.1.180), encoded by MAHDIM_04390 or MAHDIM_04605 or MAHDIM_04625.
- Acetyl-CoA + ACP ⇌ CoA + Acetyl-ACP in the cytosol. acetyl-CoA:[acyl-carrier-protein] S-acetyltransferase (EC 2.3.1.180), encoded by MAHDIM_04390 or MAHDIM_04605.
- H+ + Malonyl-acyl-carrierprotein- + Acetyl-ACP → CO2 + Acetoacetyl-ACP + ACP in the cytosol. Acyl-[acyl-carrier-protein]:malonyl-[acyl-carrier-protein] C-acyltransferase (decarboxylating) (EC 2.3.1.180), encoded by MAHDIM_04390 or MAHDIM_04605 or MAHDIM_04625.
- H+ + Myristoyl-ACP + Malonyl-acyl-carrierprotein- → CO2 + 3-oxohexadecanoyl-acp + ACP in the cytosol. Tetradecanoyl-[acyl-carrier protein]:malonyl-[acyl-carrier-protein] C-acyltransferase (decarboxylating) (EC 2.3.1.180), encoded by MAHDIM_04390 or MAHDIM_04605 or MAHDIM_04625.
- H+ + Dodecanoyl-ACP + Malonyl-acyl-carrierprotein- → CO2 + 3-oxotetradecanoyl-acp + ACP in the cytosol. dodecanoyl-[acyl-carrier-protein]:malonyl-[acyl-carrier-protein] C-acyltransferase (decarboxylating) (EC 2.3.1.180), encoded by MAHDIM_04390 or MAHDIM_04605 or MAHDIM_04625.
- H+ + Butyryl-ACP + Malonyl-acyl-carrierprotein- → CO2 + 3-Oxohexanoyl-[acp] + ACP in the cytosol. butyryl-[acyl-carrier protein]:malonyl-[acyl-carrier-protein] C-acyltransferase (decarboxylating) (EC 2.3.1.180), encoded by MAHDIM_04390 or MAHDIM_04605 or MAHDIM_04625.
- H+ + Decanoyl-ACP + Malonyl-acyl-carrierprotein- → CO2 + 3-oxododecanoyl-acp + ACP in the cytosol. Decanoyl-[acyl-carrier protein]:malonyl-[acyl-carrier-protein] C-acyltransferase (decarboxylating) (EC 2.3.1.180), encoded by MAHDIM_04390 or MAHDIM_04605 or MAHDIM_04625.
- H+ + Hexanoyl-ACP + Malonyl-acyl-carrierprotein- → CO2 + 3-oxooctanoyl-acp + ACP in the cytosol. hexanoyl-[acyl-carrier protein]:malonyl-[acyl-carrier-protein] C-acyltransferase (decarboxylating) (EC 2.3.1.180), encoded by MAHDIM_04390 or MAHDIM_04605 or MAHDIM_04625.
- H+ + Acetyl-CoA + Malonyl-acyl-carrierprotein- → CO2 + CoA + Acetoacetyl-ACP in the cytosol. beta-ketoacyl-ACP synthase (2) (EC 2.3.1.180), encoded by MAHDIM_04605.
- Acetyl-CoA + Carboxybiotin-carboxyl-carrier protein → Malonyl-CoA + Holo-[carboxylase] in the cytosol. Acetyl-CoA:carbon-dioxide ligase (ADP-forming) (EC 2.1.3.15), encoded by MAHDIM_04645 and MAHDIM_04650.

Subsystem: fatty acid biosynthesis initiation I